Biotin metabolism in an organism or community that the file does not name
Subsystem of Unconfirmed_Organism:_Genus_species_SEED_model (diCenzo-GC/M14_genome_analyses), a genome-scale metabolic model of an organism or community that the file does not name. It holds 5 reactions and 11 genes.
The model file names no subsystems; reactions are grouped by the subsystem or pathway that their identifiers have in BiGG, VMH, KEGG or MetaCyc, so a group may be only a fragment of its pathway.

1. Biotinyl-5'-AMP:apo-[carboxylase] ligase (AMP-forming), EC 6.3.4.10, 6.3.4.11, 6.3.4.15
   Biotinyl-5-AMP + Apo-[carboxylase] <-> AMP + H+ + Holo-[carboxylase]  (cytosol_0)
   Genes: CDS_4860 or CDS_3208

2. Biotin:CoA ligase (AMP-forming), EC 6.2.1.11, 6.3.4.10, 6.3.4.11
   PPi + Biotinyl-5-AMP -> ATP + BIOT  (cytosol_0)
   Genes: CDS_4860 or CDS_3208

3. N6-D-Biotinyl-L-lysine amidohydrolase, EC 3.5.1.12
   H2O + Biocytin <-> L-Lysine + BIOT  (cytosol_0)
   Genes: BLJAPNOD_05050

4. 6 Carboxyhexanoyl CoA L alanine C carboxyhexanoyltransferase decarboxylating, EC 2.3.1.47
   L-Alanine + H+ + Pimeloyl-CoA -> CoA + CO2 + 8-Amino-7-oxononanoate  (cytosol_0)
   Genes: BLJAPNOD_04206 or CDS_3673 or CDS_6810 or CDS_38 or CDS_4132

5. S-Adenosyl-L-methionine:8-amino-7-oxononanoate aminotransferase, EC 2.6.1.62
   S-Adenosyl-L-methionine + 8-Amino-7-oxononanoate <-> 7-8-Diaminononanoate + S-Adenosyl-4-methylthio-2-oxobutanoate  (cytosol_0)
   Genes: BLJAPNOD_04917 or BLJAPNOD_06573 or BLJAPNOD_06835